Fatty Acid Degradation in Neisseria mucosa
Subsystem of 488.146 (emmamglass/reconstructor), a genome-scale metabolic model of Neisseria mucosa. It holds 5 reactions and 9 genes.
The model file names no subsystems; reactions are grouped by the subsystem or pathway that their identifiers have in BiGG, VMH, KEGG or MetaCyc, so a group may be only a fragment of its pathway.
The model names genes by KEGG entries, such as nel:NELON_08170. These are probably homologs, not this organism's own genes.

1. primary_alcohol:NAD+ oxidoreductase (rxn05871_c), EC 1.1.1.1, 1.1.1.71
   1-Alcohol + NAD ⇌ RCHO + NADH + H+  (cytosol)
   Genes: nel:NELON_08170 or ret:RHE_PF00203 or std:SPPN_10495 or nfv:FAH67_08100 or nfv:FAH67_06175

2. Aldehyde:NAD+ oxidoreductase (rxn15053_c), EC 1.2.1.3, 1.2.1.5
   H2O + NAD + RCHO ⇌ Fatty acid + NADH + 2 H+  (cytosol)
   Genes: nsf:FAH66_01885

3. Long-chain-fatty-acid:[acyl-carrier-protein] ligase (AMP-forming) (rxn05996_c), EC 6.2.1.20
   Higher fatty acid + ATP + ACP ⇌ PPi + AMP + H+ + Acyl-[acyl-carrier protein]  (cytosol)
   Genes: nst:Nstercoris_01073

4. Butanoyl-CoA:oxygen 2-oxidoreductase (rxn31412_c), EC 1.3.3.6, 1.3.8.1, 1.3.99.-
   FAD + Butyryl-CoA ⇌ Crotonyl-CoA + FADH2  (cytosol)
   Genes: fnu:FN1424

5. Probable Enoyl-Coa Hydratase/Isomerase (rxn34630_c), EC 4.2.1.-, 4.2.1.17, 4.2.1.55
   Crotonyl-CoA + H2O ⇌ (S)-3-Hydroxybutyryl-CoA  (cytosol)
   Genes: dex:HWD60_13890

Genes: nel:NELON_08170, ret:RHE_PF00203, std:SPPN_10495, nfv:FAH67_08100, nfv:FAH67_06175, nsf:FAH66_01885, dex:HWD60_13890, nst:Nstercoris_01073, fnu:FN1424